Path2Models BMID000000142131: Reactions with no subsystem
Organism: Spirochaeta thermophila (strain ATCC 700085 / DSM 6578 / Z-1203)
21 reactions and 30 genes.

reaction | equation | compartment | EC | gene rule | PMID
O3-acetyl-L-serine:thiosulfate 2-amino-2-carboxyethyltransferase (reducing, L-cysteine-forming) | H(+) + thioredoxin + trioxidosulfanidosulfate(1-) + O-acetyl-L-serine zwitterion <=> thioredoxin disulfide + acetate + L-cysteine zwitterion + HSO(3)(-) | intracellular | 2.5.1.47, 2.5.1.49, 4.2.99.8 | Spith_0866 or Spith_0867 or Spith_1686 | -
citrate oxaloacetate-lyase (forming acetate from the pro-S carboxymethyl group of citrate) | citrate <=> acetate + oxaloacetate | intracellular | 4.1.3.6 | Spith_1196 | -
2-Acetolactate pyruvate-lyase (carboxylating) | pyruvate + 2-Hydroxyethyl-ThPP <=> H(+) + 2-acetyllactate + Thiamine diphosphate | intracellular | 2.2.1.6 | Spith_1789 or Spith_1790 | -
methanol:hydrogen-peroxide oxidoreductase | 2 H2O + formaldehyde <=> methanol + hydrogen peroxide | intracellular | 1.11.1.21, 1.11.1.6, 1.11.1.7 | Spith_0869 | -
R07462 | C15814 <=> C15815 | intracellular | 2.7.7.73 | Spith_0133 | -
R07465 | 2-iminoacetate + C15815 + L-tyrosine zwitterion <=> 4-methyl-5-(2-phosphonatooxyethyl)thiazole(2-) | intracellular | - | Spith_0135 | -
R07464 | 4-methyl-5-(2-phosphonatooxyethyl)thiazole(2-) <=> C15815 + 1-deoxy-D-xylulose 5-phosphate(2-) + L-tyrosine zwitterion | intracellular | - | Spith_0135 or Spith_0134 or Spith_0486 | -
3-methyl-2-oxobutanoate:[dihydrolipoyllysine-residue (2-methylpropanoyl)transferase] lipoyllysine 2-oxidoreductase (decarboxylating, acceptor-2-methylpropanoylating) | H(+) + 3-methyl-2-oxobutanoate + Enzyme N6-(lipoyl)lysine <=> CO(2) + [Dihydrolipoyllysine-residue (2-methylpropanoyl)transferase] S-(2-methylpropanoyl)dihydrolipoyllysine | intracellular | 1.2.4.4 | Spith_1346 or Spith_2022 | -
(S)-3-Methyl-2-oxopentanoate:[dihydrolipoyllysine-residue (2-methylpropanoyl)transferase] lipoyllysine 2-oxidoreductase (decarboxylating, acceptor-2-methylpropanoylating) | H(+) + (S)-3-methyl-2-oxovalerate + Enzyme N6-(lipoyl)lysine <=> CO(2) + [Dihydrolipoyllysine-residue (2-methylpropanoyl)transferase] S-(2-methylbutanoyl)dihydrolipoyllysine | intracellular | 1.2.4.4 | Spith_1346 or Spith_2022 | -
4-methyl-2-oxopentanoate:[dihydrolipoyllysine-residue (2-methylpropanoyl)transferase] lipoyllysine 2-oxidoreductase (decarboxylating, acceptor-2-methylpropanoylating) | H(+) + 4-methyl-2-oxopentanoate + Enzyme N6-(lipoyl)lysine <=> CO(2) + [Dihydrolipoyllysine-residue (2-methylpropanoyl)transferase] S-(3-methylbutanoyl)dihydrolipoyllysine | intracellular | 1.2.4.4 | Spith_1346 or Spith_2022 | -
pyruvate:NAD+ 2-oxidoreductase (CoA-acetylating) | CoA + pyruvate + NAD(+) <=> NADH(2-) + CO(2) + acetyl-CoA(4-) | intracellular | 1.2.1.-, 1.2.1.51, 1.2.4.1, 1.8.1.4, 2.3.1.12 | Spith_0736 or Spith_1347 or Spith_2008 or Spith_2009 or Spith_2010 | -
Acetyl-CoA:carbon-dioxide ligase (ADP-forming) | acetyl-CoA(4-) + Carboxybiotin-carboxyl-carrier protein <=> malonyl-CoA(5-) + Holo-[carboxylase] | intracellular | 6.4.1.2 | Spith_1313 or Spith_1314 or Spith_1315 or Spith_1316 | -
biotin-carboxyl-carrier-protein:carbon-dioxide ligase (ADP-forming) | ATP + bicarbonate + Holo-[carboxylase] <=> Carboxybiotin-carboxyl-carrier protein + ADP + phosphate | intracellular | 6.3.4.14 | Spith_1315 or Spith_1313 or Spith_1314 or Spith_1316 | -
Tetrahydrosarcinapterin + Acetyl-CoA <=> 5-Methyl-H4SPT + CoA + CO | 5,6,7,8-tetrahydrosarcinapterin + acetyl-CoA(4-) <=> 5-methyltetrahydrosarcinapterin(4-) + CoA + carbon monoxide(1+) | intracellular | 2.3.1.- | Spith_1359 | -
2-Oxoglutarate dehydrogenase complex | CoA + 2-oxoglutarate + NAD(+) <=> NADH(2-) + CO(2) + succinyl-CoA(5-) | intracellular | 1.2.1.52, 1.2.4.2, 1.8.1.4, 2.3.1.61 | Spith_0736 | -
2-oxoglutarate:[dihydrolipoyllysine-residue succinyltransferase]-lipoyllysine 2-oxidoreductase (decarboxylating, acceptor-succinylating) | 2 H(+) + 2-oxoglutarate + Enzyme N6-(lipoyl)lysine <=> CO(2) + [Dihydrolipoyllysine-residue succinyltransferase] S-succinyldihydrolipoyllysine | intracellular | 1.2.4.2 | Spith_0736 | -
RXN-13158.c | NAD(+) + (2R,3S)-3-isopropylmalate(2-) <=> NADH(2-) + CO(2) + 4-methyl-2-oxopentanoate | intracellular | 1.1.1.85 | Spith_0359 | -
L-Histidinol:NAD+ oxidoreductase | 3 H(+) + 2 NADH(2-) + L-histidine zwitterion <=> L-histidinol(1+) + H2O + 2 NAD(+) | intracellular | 1.1.1.23 | Spith_0325 | -
citrate hydroxymutase | isocitrate(3-) <=> citrate | intracellular | 4.2.1.3 | Spith_2116 | -
3-isopropylmalate dehydratase | (2S)-2-isopropylmalate(2-) <=> (2R,3S)-3-isopropylmalate(2-) | intracellular | 4.2.1.33 | Spith_0111 or Spith_2135 or Spith_0112 or Spith_2134 | -
BIOMASS_REACTION | glycine + L-tyrosine zwitterion + L-aspartate(1-) + L-lysinium(1+) + L-threonine zwitterion + L-isoleucine zwitterion + L-leucine zwitterion + L-valine zwitterion + L-argininium(1+) + L-asparagine zwitterion + glutamate(1-) + L-glutamine zwitterion + L-proline + L-histidine zwitterion + L-alanine zwitterion + L-serine + L-cysteine zwitterion + L-methionine zwitterion + L-phenylalanine + L-tryptophan zwitterion + AMP + GMP(3-) + CMP + UMP(2-) + dAMP + dGMP(2-) + dCMP(2-) + dTMP + glycogen + ATP => ADP + phosphate + biomass | biomass | - | - | -